One subsystem of Gut microbiome atlas model msp_0535, a genome-scale metabolic model of Prevotellaceae bacterium CIM:MAG 724 (metagenomic species pangenome msp_0535): 11 reactions.
The model file names no subsystems; reactions are grouped by the subsystem or pathway that their identifiers have in BiGG, VMH, KEGG or MetaCyc, so a group may be only a fragment of its pathway.

1. GTP 7,8-8,9-dihydrolase (pyrophosphate-forming), EC 3.5.4.25
   3 H2O + GTP => PPi + Formate + H+ + 2,5-Diamino-6-(5'-phosphoribosylamino)-4-pyrimidineone  (cytosol)

2. 2,5-Diamino-6-hydroxy-4-(5-phosphoribosylamino)-pyrimidine, EC 3.5.4.26
   H2O + H+ + 2,5-Diamino-6-(5'-phosphoribosylamino)-4-pyrimidineone => NH3 + 5-Amino-6--5-phosphoribosylaminouracil  (cytosol)

3. 5-amino-6-(5-phosphoribitylamino)uracil:NADP+ 1'-oxidoreductase, EC 1.1.1.193
   NADPH + H+ + 5-Amino-6--5-phosphoribosylaminouracil => NADP + 5-Amino-6--5-phosphoribitylaminouracil  (cytosol)

4. pyrimidine phosphatase, EC 3.1.3.-
   H2O + 5-Amino-6--5-phosphoribitylaminouracil => Phosphate + H+ + 4--1-D-Ribitylamino-5-aminouracil  (cytosol)

5. 6,7-Dimethyl-8-(1-D-ribityl)lumazine:6,7-dimethyl-8-(1-D-ribityl), EC 2.5.1.9
   4--1-D-Ribitylamino-5-aminouracil + 3-4-dihydroxy-2-butanone4-phosphate <=> 2 H2O + Phosphate + H+ + 6-7-Dimethyl-8--1-D-ribityllumazine  (cytosol)

6. 6,7-Dimethyl-8-(1-D-ribityl)lumazine:6,7-dimethyl-8-(1-D-ribityl), EC 2.5.1.9
   2 6-7-Dimethyl-8--1-D-ribityllumazine => Riboflavin + 4--1-D-Ribitylamino-5-aminouracil  (cytosol)

7. ATP:riboflavin 5'-phosphotransferase, EC 2.7.1.26
   ATP + Riboflavin => ADP + FMN  (cytosol)

8. FAD nucleotidohydrolase, EC 3.6.1.9, 3.6.1.18
   AMP + FMN => H2O + FAD  (cytosol)

9. ATP:FMN adenylyltransferase, EC 2.7.7.2
   ATP + FMN => PPi + FAD  (cytosol)

10. Riboflavin-5-phosphate phosphohydrolase (acid optimum), EC 3.1.3.2
   H2O + FMN => Phosphate + H+ + Riboflavin  (cytosol)

11. 3,4-Dihydroxy-2-butanone 4-phosphate synthase, EC 4.1.99.12
   D-Ribulose5-phosphate => Formate + H+ + 3-4-dihydroxy-2-butanone4-phosphate  (cytosol)

Subsystem: Riboflavin metabolism